8-amino-7-oxononanoate biosynthesis I in an organism or community that the file does not name
Subsystem of output_orthofinder_from_IAI1 (PaulineGHG/aucomana), a genome-scale metabolic model of an organism or community that the file does not name. It holds 11 reactions and 10 genes.

1. putative methltransferase, enzyme of biotin synthesis (RXN-11475)
   S-adenosyl-L-methionine + a malonyl-[acp] -> a malonyl-[acp] methyl ester + S-adenosyl-L-homocysteine  (cytosol)
   Genes: UTI89_C0775

2. 3-oxo-glutaryl-[acp] methyl ester synthase (RXN-11474)
   a malonyl-[acp] methyl ester + a malonyl-[acp] + H+ -> a 3-oxoglutaryl-[acp] methyl ester + CO2 + a soluble [acyl-carrier protein]  (cytosol)
   Genes: (UTI89_C1216) or (UTI89_C2608) or (UTI89_C1221)

3. 3-oxo-glutaryl-[acp] methyl ester reductase (RXN-11476)
   a 3-oxoglutaryl-[acp] methyl ester + NADPH + H+ -> a (3R)-3-hydroxyglutaryl-[acp] methyl ester + NADP+  (cytosol)
   Genes: UTI89_C1218

4. beta-hydroxydecanoyl thioester dehydrase (RXN-11477)
   a (3R)-3-hydroxyglutaryl-[acp] methyl ester -> a (2E)-enoylglutaryl-[acp] methyl ester + H2O  (cytosol)
   Genes: UTI89_C1019

5. enoyl-[acyl-carrier-protein] reductase, NADH-dependent (RXN-11478)
   a (2E)-enoylglutaryl-[acp] methyl ester + NADH + H+ -> NAD+ + a glutaryl-[acp] methyl ester  (cytosol)
   Genes: UTI89_C1561

6. 3-oxoacyl-[acyl-carrier-protein] synthase I (RXN-11479)
   a glutaryl-[acp] methyl ester + a malonyl-[acp] + H+ -> a 3-oxopimeloyl-[acp] methyl ester + CO2 + a soluble [acyl-carrier protein]  (cytosol)
   Genes: (UTI89_C1216) or (UTI89_C2608) or (UTI89_C1221)

7. 3-oxoacyl-[acyl-carrier-protein] reductase (RXN-11480)
   a 3-oxopimeloyl-[acp] methyl ester + NADPH + H+ -> a (3R)-3-hydroxypimeloyl-[acp] methyl ester + NADP+  (cytosol)
   Genes: UTI89_C1218

8. beta-hydroxydecanoyl thioester dehydrase (RXN-11481)
   a (3R)-3-hydroxypimeloyl-[acp] methyl ester -> a (2E)-enoylpimeloyl-[acp] methyl ester + H2O  (cytosol)
   Genes: UTI89_C1019

9. enoyl-[acyl-carrier-protein] reductase, NADH-dependent (RXN-11482)
   a (2E)-enoylpimeloyl-[acp] methyl ester + NADH + H+ -> a pimeloyl-[acp] methyl ester + NAD+  (cytosol)
   Genes: UTI89_C1561

10. carboxylesterase of pimeloyl-CoA synthesis (RXN-11483)
   a pimeloyl-[acp] methyl ester + H2O -> a pimeloyl-[acp] + methanol + H+  (cytosol)
   Genes: UTI89_C3913

11. 8-amino-7-oxononanoate synthase (RXN-11484)
   a pimeloyl-[acp] + L-alanine + H+ -> (8S)-8-amino-7-oxononanoate + CO2 + a soluble [acyl-carrier protein]  (cytosol)
   Genes: (UTI89_C0774) or (UTI89_C3400)